Metabolite Repair in an organism or community that the file does not name
Subsystem of Btheta.tcds.top5.gramNegN.cim8.manual (NoraBeier/cAAMsGEMs_of_SIHUMIx), a genome-scale metabolic model of an organism or community that the file does not name. It holds 8 reactions and 2 genes.
The model file names no subsystems; reactions are grouped by the subsystem or pathway that their identifiers have in BiGG, VMH, KEGG or MetaCyc, so a group may be only a fragment of its pathway.

- H2O + NADH -> (R)-NADHX in the cytosol. NADH hydratase, encoded by lcl_CP040530_1_prot_QMW86603_1_2173 (can also be spontaneous).
- Adenosine 5'-(3-{5-[(2S)-5-carbamoyl-2-hydroxy-3,4-dihydropyridin-1-yl]-5-deoxy-?-D-ribofuranosyl} dihydrogen diphosphate) <-> (R)-NADHX in the cytosol. NADHX epimerase, encoded by lcl_CP040530_1_prot_QMW86717_1_2294.
- H2O + NADH -> Adenosine 5'-(3-{5-[(2S)-5-carbamoyl-2-hydroxy-3,4-dihydropyridin-1-yl]-5-deoxy-?-D-ribofuranosyl} dihydrogen diphosphate) in the cytosol. NADH hydratase, encoded by lcl_CP040530_1_prot_QMW86603_1_2173 (can also be spontaneous).
- ADP + Adenosine 5'-(3-{5-[(2S)-5-carbamoyl-2-hydroxy-3,4-dihydropyridin-1-yl]-5-deoxy-?-D-ribofuranosyl} dihydrogen diphosphate) -> AMP + H+ + NADH + Phosphate in the cytosol. NADHX dehydratase, encoded by lcl_CP040530_1_prot_QMW86717_1_2294.
- H2O + NADPH -> (R)-NADPHX in the cytosol. NADPH hydratase, encoded by lcl_CP040530_1_prot_QMW86603_1_2173 (can also be spontaneous).
- (R)-NADPHX <-> (S)-NADPHX in the cytosol. NADPHX epimerase, encoded by lcl_CP040530_1_prot_QMW86717_1_2294.
- ADP + (S)-NADPHX -> AMP + H+ + NADPH + Phosphate in the cytosol. NADPHX dehydratase, encoded by lcl_CP040530_1_prot_QMW86717_1_2294.
- H2O + NADPH -> (S)-NADPHX in the cytosol. NADPH hydratase, encoded by lcl_CP040530_1_prot_QMW86603_1_2173 (can also be spontaneous).